One subsystem of AGORA2 Escherichia coli O157 H7 str TW14359, a genome-scale metabolic model of Escherichia coli O157 H7 str TW14359, version 2.01: 13 reactions and 11 genes.

1. adenylsuccinate lyase, EC 4.3.2.2
   N6-(1,2-Dicarboxyethyl)-AMP <-> AMP + Fumarate  (cytosol)
   Genes: ECSP_RS07795

2. adenylosuccinate lyase, EC 4.3.2.2
   (S)-2-[5-Amino-1-(5-phospho-D-ribosyl)imidazole-4-carboxamido]succinate <-> 5-Amino-1-(5-Phospho-D-ribosyl)imidazole-4-carboxamide + Fumarate  (cytosol)
   Genes: ECSP_RS07795

3. Phosphoribosylaminoimidazolecarboxamide Formyltransferase, EC 2.1.2.3
   10-Formyltetrahydrofolate + 5-Amino-1-(5-Phospho-D-ribosyl)imidazole-4-carboxamide <-> 5-Formamido-1-(5-phospho-D-ribosyl)imidazole-4-carboxamide + 5,6,7,8-Tetrahydrofolate  (cytosol)
   Genes: 544404.4.5140_12.peg

4. IMP Cyclohydrolase, EC 2.1.2.3, 3.5.4.10
   H2O + IMP <-> 5-Formamido-1-(5-phospho-D-ribosyl)imidazole-4-carboxamide  (cytosol)
   Genes: 544404.4.5140_12.peg

5. Glutamine Phosphoribosyldiphosphate Amidotransferase, EC 2.4.2.14
   L-glutamine + H2O + 5-Phospho-alpha-D-ribose 1-diphosphate -> L-glutamate + Diphosphate + 5-Phospho-beta-D-ribosylamine  (cytosol)
   Genes: 544404.4.3243.peg

6. phosphoribosylglycinamide synthetase, EC 6.3.4.13
   ATP + Glycine + 5-Phospho-beta-D-ribosylamine -> ADP + N1-(5-Phospho-D-ribosyl)glycinamide + H+ + phosphate  (cytosol)
   Genes: 544404.4.5139.peg

7. phosphoribosylglycinamide formyltransferase, irreversible, EC 2.1.2.2
   10-Formyltetrahydrofolate + N1-(5-Phospho-D-ribosyl)glycinamide -> N2-Formyl-N1-(5-phospho-D-ribosyl)glycinamide + H+ + 5,6,7,8-Tetrahydrofolate  (cytosol)
   Genes: 544404.4.3495_3.peg

8. Phosphoribosylformylglycinamidine Synthase, EC 6.3.5.3
   ATP + N2-Formyl-N1-(5-phospho-D-ribosyl)glycinamide + L-glutamine + H2O -> ADP + 2-(Formamido)-N1-(5-phospho-D-ribosyl)acetamidine + L-glutamate + H+ + phosphate  (cytosol)
   Genes: 544404.4.3560_5_6.peg or 544404.4.3560_5_6.peg

9. phosphoribosylaminoimidazole synthase, EC 6.3.3.1
   ATP + 2-(Formamido)-N1-(5-phospho-D-ribosyl)acetamidine -> ADP + 5-amino-1-(5-phospho-D-ribosyl)imidazole + 2 H+ + phosphate  (cytosol)
   Genes: 544404.4.3494_8.peg

10. Phosphoribosylaminoimidazole carboxylase, EC 4.1.1.21
   5-amino-1-(5-phospho-D-ribosyl)imidazole + ATP + Bicarbonate -> 5-amino-1-(5-phospho-D-ribosyl)imidazole-4-carboxylate + ADP + H+ + phosphate  (cytosol)
   Genes: 544404.4.604_15.peg

11. phosphoribosylaminoimidazolesuccinocarboxamide synthase, EC 6.3.2.6
   5-amino-1-(5-phospho-D-ribosyl)imidazole-4-carboxylate + L-aspartate + ATP -> (S)-2-[5-Amino-1-(5-phospho-D-ribosyl)imidazole-4-carboxamido]succinate + ADP + H+ + phosphate  (cytosol)
   Genes: 544404.4.3469_10.peg

12. GAR transformylase-T, EC 2.1.2.-
   ATP + Formate + N1-(5-Phospho-D-ribosyl)glycinamide -> ADP + N2-Formyl-N1-(5-phospho-D-ribosyl)glycinamide + H+ + phosphate  (cytosol)
   Genes: ECSP_RS12615

13. Insosine Kinase, EC 2.7.1.73
   ATP + Inosine -> ADP + H+ + IMP  (cytosol)
   Genes: ECSP_RS02755

Subsystem: Purine synthesis